De Novo Triacylglycerol Biosynthesis TG(24:0/18:2(9Z,12Z)/20:3(5Z,8Z,11Z)) (SMP0020393, PW021268)

Organism: Homo sapiens
Category: Metabolic

Description:
A triglyceride (TG, triacylglycerol, TAG, or triacylglyceride) is an ester derived from glycerol and three fatty acids. Triglycerides are the main constituents of body fat in humans and other animals, as well as vegetable fat. They are also present in the blood to enable the bidirectional transference of adipose fat and blood glucose from the liver, and are a major component of human skin oils. (Wikipedia) De novo biosynthesis of triglycerides is also known as the phosphatidic acid pathway, and it is mainly associated with the liver and adipose tissue. All membrane-localized enzymes are coloured dark green in the image. First, dihydroxyacetone phosphate (or glycerone phosphate) from glycolysis is used by the cytosolic enzyme glycerol-3-phosphate dehydrogenase [NAD(+)] to synthesize sn-glycerol 3-phosphate. Second, the mitochondrial outer membrane enzyme glycerol-3-phosphate acyltransferase esterifies an acyl-group to the sn-1 position of sn-glycerol 3-phosphate to form 1-acyl-sn-glycerol 3-phosphate (lysophosphatidic acid or LPA). The next three steps are localized to the endoplasmic reticulum membrane. The enzyme 1-acyl-sn-glycerol-3-phosphate acyltransferase converts LPA into phosphatidic acid (1,2-diacyl-sn-glycerol 3-phosphate) by esterifying an acyl-group to the sn-2 position of the glycerol backbone. Next, magnesium-dependent phosphatidate phosphatase catalyzes the conversion of phosphatidic acid into diacylglycerol. Last, the enzyme diacylglycerol O-acyltransferase synthesizes triacylglycerol from diacylglycerol and a fatty acyl-CoA.

Proteins:
Glycerol-3-phosphate acyltransferase 1, mitochondrial (GPAM, Q9HCL2); Glycerol-3-phosphate dehydrogenase [NAD(+)], cytoplasmic (GPD1, P21695); 1-acyl-sn-glycerol-3-phosphate acyltransferase alpha (AGPAT1, Q99943); Diacylglycerol O-acyltransferase 1 (DGAT1, O75907); Phosphatidate phosphatase LPIN1 (LPIN1, Q14693)

Metabolites:
Coenzyme A; DG(24:0/18:2(9Z,12Z)/0:0); Dihydroxyacetone phosphate; Glycerol 3-phosphate; Hydrogen Ion; LPA(24:0/0:0); Linoleoyl-CoA; Meadoyl-CoA; NAD; NADH; PA(24:0/18:2(9Z,12Z)); Phosphate; TG(24:0/18:2(9Z,12Z)/20:3(5Z,8Z,11Z)); Tetracosanoyl-CoA; Water

Reactions:
1. NADH + Dihydroxyacetone phosphate + Hydrogen Ion => NAD + Glycerol 3-phosphate; catalyst: Glycerol-3-phosphate dehydrogenase [NAD(+)], cytoplasmic (GPD1)
2. Tetracosanoyl-CoA + Glycerol 3-phosphate => Coenzyme A + LPA(24:0/0:0); catalyst: Glycerol-3-phosphate acyltransferase 1, mitochondrial (GPAM)
3. Linoleoyl-CoA + LPA(24:0/0:0) => Coenzyme A + PA(24:0/18:2(9Z,12Z)); catalyst: 1-acyl-sn-glycerol-3-phosphate acyltransferase alpha (AGPAT1)
4. Water + PA(24:0/18:2(9Z,12Z)) => DG(24:0/18:2(9Z,12Z)/0:0) + Phosphate; catalyst: Phosphatidate phosphatase LPIN1 (LPIN1)
5. DG(24:0/18:2(9Z,12Z)/0:0) + Meadoyl-CoA => Coenzyme A + TG(24:0/18:2(9Z,12Z)/20:3(5Z,8Z,11Z)); catalyst: Diacylglycerol O-acyltransferase 1 (DGAT1)

Linked pathways:
Glycolysis via Dihydroxyacetone phosphate

References:
PMID 18238778, PMID 21873652, PMID 16214399, PMID 8944226, PMID 24549054, PMID 7772607, PMID 14702039, PMID 17974005